A KEGG organism pathway
Organism: Pseudomonas cavernae (Prokaryotes > Bacteria > other Gammaproteobacteria > Pseudomonas)
Derived from the reference map by orthology, which does not show that the pathway is active here.
Only part of this genome's gene assignments is listed here. (part 7 of 9)

Further reactions
- L-erythro-4-Hydroxyglutamate <=> L-1-Pyrroline-3-hydroxy-5-carboxylate. L-1-Pyrroline-3-hydroxy-5-carboxylate + NADP+ + 2 H2O <=> L-erythro-4-Hydroxyglutamate + NADPH + H+ (R04445, EC 1.2.1.88). Catalysed by RHH-type transcriptional regulator, proline utilization regulon repressor / proline dehydrogenase / delta 1-pyrroline-5-carboxylate dehydrogenase: putA.
- L-erythro-4-Hydroxyglutamate <=> L-4-Hydroxyglutamate semialdehyde. L-erythro-4-Hydroxyglutamate + NADH + H+ <=> L-4-Hydroxyglutamate semialdehyde + NAD+ + H2O (R05051, EC 1.2.1.88). Catalysed by RHH-type transcriptional regulator, proline utilization regulon repressor / proline dehydrogenase / delta 1-pyrroline-5-carboxylate dehydrogenase: putA.
- Pyridoxine <=> Pyridoxine phosphate. ATP + Pyridoxine <=> ADP + Pyridoxine phosphate (R01909, EC 2.7.1.35). Catalysed by pyridoxine kinase: pdxY (D3880_22365).
- Hydroxypyruvate <=> 2-Hydroxy-3-oxopropanoate (R01394, EC 5.3.1.22). Catalysed by hydroxypyruvate isomerase: hyi (D3880_09345), D3880_16220.
- Ammonia <=> Carbamoyl phosphate. ATP + Ammonia + HCO3- <=> ADP + Carbamoyl phosphate + H2O (R00150, EC 2.7.2.2). Catalysed by carbamate kinase: arcC (D3880_21040).
- Oxaloacetate <=> Pyruvate. Oxaloacetate <=> Pyruvate + CO2 (R00217, EC 4.1.1.112). Catalysed by oxaloacetate decarboxylase: D3880_20015.
- Pyruvate <=> (S)-Lactate. (S)-Lactate + 2 Ferricytochrome c <=> Pyruvate + 2 Ferrocytochrome c + 2 H+ (R00196, EC 1.1.2.3). Catalysed by L-lactate dehydrogenase (cytochrome): D3880_04135.
- Acetate <=> Acetyl-CoA. ATP + Acetate + CoA <=> ADP + Acetyl-CoA + Orthophosphate (R00229, EC 6.2.1.13). Catalysed by acetate---CoA ligase (ADP-forming): D3880_08965.
- Acetate <=> Acetyl adenylate. ATP + Acetate <=> Diphosphate + Acetyl adenylate (R00316, EC 6.2.1.1). Catalysed by acetyl-CoA synthetase: acs, D3880_11355.
- Acetyl adenylate <=> Acetyl-CoA. Acetyl adenylate + CoA <=> AMP + Acetyl-CoA (R00236, EC 6.2.1.1). Catalysed by acetyl-CoA synthetase: acs, D3880_11355.
- Acetaldehyde <=> Acetate. Acetaldehyde + NAD+ + H2O <=> Acetate + NADH + H+ (R00710, EC 1.2.1.3). Catalysed by aldehyde dehydrogenase (NAD+): D3880_08980.
- Acetaldehyde <=> Acetate. Acetaldehyde + NADP+ + H2O <=> Acetate + NADPH + H+ (R00711, EC 1.2.1.-). Catalysed by aldehyde dehydrogenase: D3880_19650, D3880_19675.
- Acetaldehyde <=> Phosphonoacetaldehyde. Phosphonoacetaldehyde + H2O <=> Acetaldehyde + Orthophosphate (R00747, EC 3.11.1.1). Catalysed by phosphonoacetaldehyde hydrolase: D3880_19645.
- Acetyl phosphate <=> Acetate. Acetyl phosphate + H2O <=> Acetate + Orthophosphate (R00317, EC 3.6.1.7). Catalysed by acylphosphatase: D3880_07140.
- Pyruvate <=> Acetyl-CoA. Pyruvate + CoA + NAD+ <=> Acetyl-CoA + CO2 + NADH + H+ (R00209, EC 1.2.1.104). Catalysed by pyruvate dehydrogenase E1 component: aceE (D3880_20270); dihydrolipoyl dehydrogenase: lpdA; pyruvate dehydrogenase E2 component (dihydrolipoyllysine-residue acetyltransferase): D3880_08330, aceF (D3880_20275).
- Pyruvate <=> (R)-Lactate. (R)-Lactate + Acceptor <=> Pyruvate + Reduced acceptor (R00297, EC 1.1.99.6). Catalysed by D-lactate dehydrogenase: D3880_04130.
- Pyruvate <=> (R)-Lactate. (R)-Lactate + NAD+ <=> Pyruvate + NADH + H+ (R00704, EC 1.1.1.28). Catalysed by D-lactate dehydrogenase: D3880_07020.
- Pyruvate <=> L-Cysteine. L-Cysteine + H2O <=> Hydrogen sulfide + Pyruvate + Ammonia (R00782, EC 4.4.1.1, 4.4.1.28). Catalysed by cystathionine gamma-lyase: D3880_01485; L-cysteine desulfidase: D3880_16315.
- L-Cystine <=> Thiocysteine. L-Cystine + H2O <=> Pyruvate + Ammonia + Thiocysteine (R02408, EC 4.4.1.1). Catalysed by cystathionine gamma-lyase: D3880_01485.
- D-Alanine <=> D-Alanyl-D-alanine. ATP + 2 D-Alanine <=> ADP + Orthophosphate + D-Alanyl-D-alanine (R01150, EC 6.3.2.4). Catalysed by D-alanine-D-alanine ligase: D3880_18290.
- Pyruvate <=> Mercaptopyruvate. Mercaptopyruvate + Thioredoxin <=> Hydrogen sulfide + Pyruvate + Thioredoxin disulfide (R03105, EC 2.8.1.2). Catalysed by thiosulfate/3-mercaptopyruvate sulfurtransferase: D3880_15555, D3880_20045.
- D-Cysteine <=> Pyruvate. D-Cysteine + H2O <=> Hydrogen sulfide + Ammonia + Pyruvate (R01874, EC 4.4.1.15). Catalysed by D-cysteine desulfhydrase: D3880_00840.
- L-Cysteine + [Enzyme]-cysteine <=> [Enzyme]-S-sulfanylcysteine. [Enzyme]-cysteine + L-Cysteine <=> [Enzyme]-S-sulfanylcysteine + L-Alanine (R07460, EC 2.8.1.7). Catalysed by cysteine desulfurase: D3880_05945.
- Methylglyoxal <=> Hydroxyacetone. Methylglyoxal + NADPH + H+ <=> Hydroxyacetone + NADP+ (R02528, EC 1.1.1.-). Catalysed by NADP-dependent alcohol dehydrogenase: D3880_06590.
- Phosphoenolpyruvate <=> Pyruvate. Nucleoside triphosphate + Pyruvate <=> NDP + Phosphoenolpyruvate (R02320, EC 2.7.1.40). Catalysed by pyruvate kinase: pyk.
- Oxaloacetate <=> L-Aspartate. L-Aspartate + H2O + Oxygen <=> Oxaloacetate + Ammonia + Hydrogen peroxide (R00357, EC 1.4.3.16). Catalysed by L-aspartate oxidase: D3880_16840.
- Glyoxylate <=> Glycolate. Glycolate + NAD+ <=> Glyoxylate + NADH + H+ (R00717, EC 1.1.1.29). Catalysed by glycerate dehydrogenase: D3880_04855.
- 2-Oxoglutarate <=> Succinyl-CoA. 2-Oxoglutarate + CoA + NAD+ <=> Succinyl-CoA + CO2 + NADH + H+ (R08549, EC 1.2.1.105). Catalysed by 2-oxoglutarate dehydrogenase E1 component: D3880_13670; dihydrolipoyl dehydrogenase: lpdA; 2-oxoglutarate dehydrogenase E2 component (dihydrolipoamide succinyltransferase): odhB.
- D-Glutamate <=> D-Glutamine. D-Glutamine + H2O <=> D-Glutamate + Ammonia (R01579, EC 3.5.1.38). Catalysed by glutamin-(asparagin-)ase: D3880_09660.
- (3S)-Citramalyl-CoA <=> Itaconyl-CoA. (3S)-Citramalyl-CoA <=> Itaconyl-CoA + H2O (R02491, EC 4.2.1.56). Catalysed by itaconyl-CoA hydratase / mesaconyl-C4 CoA hydratase: D3880_17735.
- (3S)-Citramalyl-CoA <=> (S)-2-Methylmalate. Succinyl-CoA + (S)-2-Methylmalate <=> Succinate + (3S)-Citramalyl-CoA (R03154, EC 2.8.3.22). Catalysed by itaconate CoA-transferase: D3880_17720.
- 5'-Methylthioadenosine <=> 5'-S-Methyl-5'-thioinosine. 5'-Methylthioadenosine + H2O <=> 5'-S-Methyl-5'-thioinosine + Ammonia (R09660, EC 3.5.4.31). Catalysed by 5-methylthioadenosine/S-adenosylhomocysteine deaminase: D3880_14890.
- 5'-S-Methyl-5'-thioinosine <=> S-Methyl-5-thio-D-ribose 1-phosphate. 5'-S-Methyl-5'-thioinosine + Orthophosphate <=> Hypoxanthine + S-Methyl-5-thio-D-ribose 1-phosphate (R09668, EC 2.4.2.44). Catalysed by 5'-methylthioinosine phosphorylase: D3880_14190.
- 2-Hydroxy-2,4-pentadienoate <=> 2-Hydroxy-6-oxonona-2,4-diene-1,9-dioate. 2-Hydroxy-2,4-pentadienoate + Succinate <=> 2-Hydroxy-6-oxonona-2,4-diene-1,9-dioate + H2O (R02603, EC 3.7.1.14). Catalysed by 2-hydroxy-6-oxonona-2,4-dienedioate hydrolase: D3880_08150.
- 2-Hydroxy-2,4-pentadienoate <=> 2-Hydroxy-6-oxoocta-2,4,7-trienoate. 2-Hydroxy-6-oxoocta-2,4,7-trienoate + H2O <=> 2-Hydroxy-2,4-pentadienoate + Acrylic acid (R05362, EC 3.7.1.9). Catalysed by 2-hydroxymuconate-semialdehyde hydrolase: D3880_02335.
- 2-Methylpropanoyl-CoA <=> 2-Methylprop-2-enoyl-CoA. 2-Methylpropanoyl-CoA + Acceptor <=> 2-Methylprop-2-enoyl-CoA + Reduced acceptor (R02661, EC 1.3.8.1, 1.3.8.7). Catalysed by butyryl-CoA dehydrogenase: D3880_11370; acyl-CoA dehydrogenase: D3880_08435, D3880_08960, D3880_09640, D3880_11380, D3880_17730, D3880_17795, D3880_20170.
- 2-Methylprop-2-enoyl-CoA <=> (S)-3-Hydroxyisobutyryl-CoA. 2-Methylprop-2-enoyl-CoA + H2O <=> (S)-3-Hydroxyisobutyryl-CoA (R04224, EC 4.2.1.17). Catalysed by enoyl-CoA hydratase: D3880_03735, D3880_17440; 3-hydroxyacyl-CoA dehydrogenase / enoyl-CoA hydratase / 3-hydroxybutyryl-CoA epimerase: D3880_13185; 3-hydroxyacyl-CoA dehydrogenase / enoyl-CoA hydratase / 3-hydroxybutyryl-CoA epimerase / enoyl-CoA isomerase: fadB.
- (S)-3-Hydroxyisobutyrate <=> (S)-Methylmalonate semialdehyde. (S)-3-Hydroxyisobutyrate + NAD+ <=> (S)-Methylmalonate semialdehyde + NADH + H+ (R05066, EC 1.1.1.31). Catalysed by 3-hydroxyisobutyrate dehydrogenase: mmsB (D3880_03730).
- (S)-Methylmalonate semialdehyde <=> Propanoyl-CoA. (S)-Methylmalonate semialdehyde + CoA + NAD+ <=> Propanoyl-CoA + CO2 + NADH + H+ (R00935, EC 1.2.1.27). Catalysed by malonate-semialdehyde dehydrogenase (acetylating) / methylmalonate-semialdehyde dehydrogenase: D3880_03550, D3880_03740, D3880_12595.
- (S)-Methylmalonate semialdehyde <=> Methylmalonate. (S)-Methylmalonate semialdehyde + NAD+ + H2O <=> Methylmalonate + NADH + H+ (R03869, EC 1.2.1.3). Catalysed by aldehyde dehydrogenase (NAD+): D3880_08980.
- (S)-Methylmalonate semialdehyde <=> L-3-Aminoisobutanoate. L-Alanine + (S)-Methylmalonate semialdehyde <=> Pyruvate + L-3-Aminoisobutanoate (R04187, EC 2.6.1.18). Catalysed by beta-alanine--pyruvate transaminase: D3880_03545.
- 2-Methylpropanoyl-CoA <=> [Dihydrolipoyllysine-residue (2-methylpropanoyl)transferase] S-(2-methylpropanoyl)dihydrolipoyllysine. 2-Methylpropanoyl-CoA + Enzyme N6-(dihydrolipoyl)lysine <=> CoA + [Dihydrolipoyllysine-residue (2-methylpropanoyl)transferase] S-(2-methylpropanoyl)dihydrolipoyllysine (R02662, EC 2.3.1.168). Catalysed by 2-oxoisovalerate dehydrogenase E2 component (dihydrolipoyl transacylase): D3880_05105, D3880_05325.
- D-Phenylalanine <=> Phenylpyruvate. D-Phenylalanine + H2O + Quinone <=> Phenylpyruvate + Ammonia + Hydroquinone (R01374, EC 1.4.5.1). Catalysed by D-amino-acid dehydrogenase: D3880_21700.
- Phenylpyruvate <=> 2-Hydroxyphenylacetate. Phenylpyruvate + Oxygen <=> 2-Hydroxyphenylacetate + CO2 (R01372, EC 1.13.11.27). Catalysed by 4-hydroxyphenylpyruvate dioxygenase: hppD.
- 2-Phenylacetamide <=> Phenylacetic acid. 2-Phenylacetamide + H2O <=> Phenylacetic acid + Ammonia (R02540, EC 3.5.1.4). Catalysed by amidase: D3880_08225, D3880_11575.
- Phenylacetic acid <=> Phenylacetaldehyde. Phenylacetaldehyde + NAD+ + H2O <=> Phenylacetic acid + NADH + H+ (R02536, EC 1.2.1.39). Catalysed by phenylacetaldehyde dehydrogenase: D3880_11315.
- L-Phenylalanine <=> 2-Phenylacetamide. L-Phenylalanine + Oxygen <=> 2-Phenylacetamide + CO2 (R00698, EC 1.11.1.21). Catalysed by catalase-peroxidase: katG (D3880_02940).
- L-Phenylalanine <=> L-Tyrosine. Tetrahydrobiopterin + L-Phenylalanine + Oxygen <=> Dihydrobiopterin + L-Tyrosine + H2O (R01795, EC 1.14.16.1). Catalysed by phenylalanine-4-hydroxylase: D3880_07720.
- 4-Hydroxyphenylacetaldehyde <=> 4-Hydroxyphenylacetate. 4-Hydroxyphenylacetaldehyde + NAD+ + H2O <=> 4-Hydroxyphenylacetate + NADH + H+ (R02695, EC 1.2.1.39). Catalysed by phenylacetaldehyde dehydrogenase: D3880_11315.
- 4-Hydroxyphenylacetate <=> 3,4-Dihydroxyphenylacetate. 4-Hydroxyphenylacetate + Oxygen + NADH + H+ <=> 3,4-Dihydroxyphenylacetate + NAD+ + H2O (R02698, EC 1.14.14.9). Catalysed by 4-hydroxyphenylacetate 3-hydroxylase, reductase component: D3880_11780.
- 4-Coumaryl alcohol <=> p-Hydroxyphenyl lignin (R04007, EC 1.11.1.21). Catalysed by catalase-peroxidase: katG.
- Coniferyl alcohol <=> Guaiacyl lignin (R02596, EC 1.11.1.21). Catalysed by catalase-peroxidase: katG.
- Sinapyl alcohol <=> Syringyl lignin (R03919, EC 1.11.1.21). Catalysed by catalase-peroxidase: katG.
- Itaconate <=> Itaconyl-CoA. ATP + Itaconate + CoA <=> ADP + Orthophosphate + Itaconyl-CoA (R02404, EC 6.2.1.5). Catalysed by succinyl-CoA synthetase alpha subunit: sucD; succinyl-CoA synthetase beta subunit: D3880_13655.
- Itaconate <=> Itaconyl-CoA. Succinyl-CoA + Itaconate <=> Succinate + Itaconyl-CoA (R02407, EC 2.8.3.-). Catalysed by itaconate CoA-transferase: D3880_17720.
- GTP <=> GMP. GTP + H2O <=> GMP + Diphosphate (R00426, EC 3.6.1.9). Catalysed by nucleoside triphosphate diphosphatase: D3880_07045.
- GTP <=> Guanosine 3'-diphosphate 5'-triphosphate. ATP + GTP <=> AMP + Guanosine 3'-diphosphate 5'-triphosphate (R00429, EC 2.7.6.5). Catalysed by GTP pyrophosphokinase: D3880_07040; GTP diphosphokinase / guanosine-3',5'-bis(diphosphate) 3'-diphosphatase: D3880_21820.
- Guanosine 3'-diphosphate 5'-triphosphate <=> Guanosine 3',5'-bis(diphosphate). Guanosine 3'-diphosphate 5'-triphosphate + H2O <=> Guanosine 3',5'-bis(diphosphate) + Orthophosphate (R03409, EC 3.6.1.11, 3.6.1.40). Catalysed by exopolyphosphatase / guanosine-5'-triphosphate,3'-diphosphate pyrophosphatase: ppx (D3880_21380).
- Guanosine 3',5'-bis(diphosphate) <=> GDP. Guanosine 3',5'-bis(diphosphate) + H2O <=> GDP + Diphosphate (R00336, EC 3.1.7.2). Catalysed by GTP diphosphokinase / guanosine-3',5'-bis(diphosphate) 3'-diphosphatase: D3880_21820.
- GDP <=> GTP. GTP + Pyruvate <=> GDP + Phosphoenolpyruvate (R00430, EC 2.7.1.40). Catalysed by pyruvate kinase: pyk.
- GTP <=> 3',5'-Cyclic GMP. GTP <=> 3',5'-Cyclic GMP + Diphosphate (R00434, EC 4.6.1.1). Catalysed by adenylate cyclase: D3880_15005; adenylate cyclase, class 1: D3880_21525.
- Guanine <=> GMP. GMP + Diphosphate <=> Guanine + 5-Phospho-alpha-D-ribose 1-diphosphate (R01229, EC 2.4.2.22, 2.4.2.8). Catalysed by hypoxanthine phosphoribosyltransferase: D3880_04750; xanthine phosphoribosyltransferase: D3880_21675.
- Xanthine <=> Xanthosine 5'-phosphate. Xanthosine 5'-phosphate + Diphosphate <=> Xanthine + 5-Phospho-alpha-D-ribose 1-diphosphate (R02142, EC 2.4.2.22, 2.4.2.8). Catalysed by hypoxanthine phosphoribosyltransferase: D3880_04750; xanthine phosphoribosyltransferase: D3880_21675.
- Xanthosine 5'-phosphate <=> Xanthosine. Xanthosine 5'-phosphate + H2O <=> Xanthosine + Orthophosphate (R02719, EC 3.1.3.5). Catalysed by 5'-nucleotidase: D3880_09920; 5'/3'-nucleotidase: surE, D3880_17165.
- Xanthosine <=> Xanthine. Xanthosine + Orthophosphate <=> Xanthine + alpha-D-Ribose 1-phosphate (R02297, EC 2.4.2.1). Catalysed by purine/pyrimidine-nucleoside phosphorylase: D3880_13730.
- dGTP <=> dGMP. dGTP + H2O <=> dGMP + Diphosphate (R01855, EC 3.6.1.-). Catalysed by XTP/dITP diphosphohydrolase: rdgB (D3880_01415).
- dGTP <=> Deoxyguanosine. dGTP + H2O <=> Deoxyguanosine + Triphosphate (R01856, EC 3.1.5.1). Catalysed by dGTPase: D3880_14405.
- Deoxyguanosine <=> dGMP. dGMP + H2O <=> Deoxyguanosine + Orthophosphate (R01968, EC 3.1.3.5). Catalysed by 5'-nucleotidase: D3880_09920; 5'/3'-nucleotidase: surE, D3880_17165.
- Dihydrofolate <=> Folate. Dihydrofolate + NAD+ <=> Folate + NADH + H+ (R02235, EC 1.5.1.3). Catalysed by dihydrofolate reductase: D3880_01225.
- Folate <=> Tetrahydrofolate. Tetrahydrofolate + 2 NAD+ <=> Folate + 2 NADH + 2 H+ (R00937, EC 1.5.1.3). Catalysed by dihydrofolate reductase: D3880_01225.
- Tetrahydrofolate <=> 10-Formyltetrahydrofolate. 10-Formyltetrahydrofolate + H2O <=> Formate + Tetrahydrofolate (R00944, EC 3.5.1.10). Catalysed by formyltetrahydrofolate deformylase: purU (D3880_12975), purU (D3880_17840).
- Folinic acid <=> 5,10-Methenyltetrahydrofolate. ATP + Folinic acid + H+ <=> ADP + Orthophosphate + 5,10-Methenyltetrahydrofolate (R02301, EC 6.3.3.2). Catalysed by 5-formyltetrahydrofolate cyclo-ligase: D3880_21330.
- Tetrahydrofolate <=> 10-Formyltetrahydrofolate. L-Methionyl-tRNA + 10-Formyltetrahydrofolate <=> Tetrahydrofolate + N-Formylmethionyl-tRNA (R03940, EC 2.1.2.9). Catalysed by methionyl-tRNA formyltransferase: D3880_00075.
- Tetrahydrofolate <=> 5,10-Methenyltetrahydrofolate. 5'-Phosphoribosylglycinamide + 5,10-Methenyltetrahydrofolate + H2O <=> 5'-Phosphoribosyl-N-formylglycinamide + Tetrahydrofolate (R04326, EC 2.1.2.2). Catalysed by phosphoribosylglycinamide formyltransferase 1: D3880_07070.
- Folate <=> Tetrahydrofolate. Tetrahydrofolate + 2 NADP+ <=> Folate + 2 NADPH + 2 H+ (R00940, EC 1.5.1.3). Catalysed by dihydrofolate reductase: D3880_01225.
- Dihydrofolate <=> Folate. Dihydrofolate + NADP+ <=> Folate + NADPH + H+ (R02236, EC 1.5.1.3). Catalysed by dihydrofolate reductase: D3880_01225.
- Thiosulfate <=> Sulfite. Thiosulfate + Cyanide ion <=> Sulfite + Thiocyanate (R01931, EC 2.8.1.1). Catalysed by thiosulfate/3-mercaptopyruvate sulfurtransferase: D3880_15555, D3880_20045; thiosulfate sulfurtransferase: glpE (D3880_02480).
- P1,P4-Bis(5'-adenosyl)tetraphosphate <=> ADP. P1,P4-Bis(5'-adenosyl)tetraphosphate + H2O <=> 2 ADP (R00125, EC 3.6.1.41). Catalysed by bis(5'-nucleosyl)-tetraphosphatase (symmetrical): D3880_02485.
- AMP <=> Adenine. AMP + H2O <=> Adenine + D-Ribose 5-phosphate (R00182, EC 3.2.2.4). Catalysed by AMP nucleosidase: amn (D3880_19395).
- Adenosine <=> Adenine. Adenosine + Orthophosphate <=> Adenine + alpha-D-Ribose 1-phosphate (R01561, EC 2.4.2.1). Catalysed by purine-nucleoside/S-methyl-5'-thioadenosine phosphorylase / adenosine deaminase: pgeF; purine/pyrimidine-nucleoside phosphorylase: D3880_13730.
- AMP <=> Adenine. AMP + Diphosphate <=> Adenine + 5-Phospho-alpha-D-ribose 1-diphosphate (R00190, EC 2.4.2.7). Catalysed by adenine phosphoribosyltransferase: D3880_09725.
- ATP <=> AMP. ATP + H2O <=> AMP + Diphosphate (R00087, EC 3.6.1.9). Catalysed by nucleoside triphosphate diphosphatase: D3880_07045.
- ATP <=> 3',5'-Cyclic AMP. ATP <=> 3',5'-Cyclic AMP + Diphosphate (R00089, EC 4.6.1.1). Catalysed by adenylate cyclase: D3880_15005; adenylate cyclase, class 1: D3880_21525.
- 3',5'-Cyclic AMP <=> AMP. 3',5'-Cyclic AMP + H2O <=> AMP (R00191, EC 3.1.4.53). Catalysed by 3',5'-cyclic-AMP phosphodiesterase: D3880_20105.
- dATP <=> dADP. dATP + Pyruvate <=> dADP + Phosphoenolpyruvate (R01138, EC 2.7.1.40). Catalysed by pyruvate kinase: pyk.
- dADP <=> dAMP. ATP + dAMP <=> ADP + dADP (R01547, EC 2.7.4.3). Catalysed by adenylate kinase: D3880_06345.
- dAMP <=> Deoxyadenosine. dAMP + H2O <=> Deoxyadenosine + Orthophosphate (R02088, EC 3.1.3.5). Catalysed by 5'-nucleotidase: D3880_09920; 5'/3'-nucleotidase: surE, D3880_17165.
- Methanesulfonic acid <=> Sulfite. Methanesulfonic acid + Reduced FMN + Oxygen <=> FMN + Sulfite + H2O + Formaldehyde (R10206, EC 1.14.14.34, 1.14.14.5). Catalysed by FMN reductase: D3880_00900; alkanesulfonate monooxygenase: ssuD (D3880_00910).
- Methanethiol <=> Dimethyl sulfide. S-Adenosyl-L-methionine + Methanethiol <=> S-Adenosyl-L-homocysteine + Dimethyl sulfide (R11546, EC 2.1.1.334). Catalysed by methanethiol S-methyltransferase: D3880_13910.
- Cob(I)yrinate a,c diamide <=> Adenosyl cobyrinate a,c diamide. Cob(I)yrinate a,c diamide + ATP <=> Adenosyl cobyrinate a,c diamide + Triphosphate (R05220, EC 2.5.1.17). Catalysed by cob(I)alamin adenosyltransferase: D3880_18240; cob(I)alamin adenosyltransferase: cobO.
- 1-(5'-Phosphoribosyl)-5-amino-4-imidazolecarboxamide <=> 5-Amino-4-imidazolecarboxyamide. 1-(5'-Phosphoribosyl)-5-amino-4-imidazolecarboxamide + Diphosphate <=> 5-Amino-4-imidazolecarboxyamide + 5-Phospho-alpha-D-ribose 1-diphosphate (R04378, EC 2.4.2.7). Catalysed by adenine phosphoribosyltransferase: D3880_09725.
- Hypoxanthine <=> Adenine. Adenine + H2O <=> Hypoxanthine + Ammonia (R01244, EC 3.5.4.2). Catalysed by adenine deaminase: D3880_03405.
- IMP <=> Hypoxanthine. IMP + Diphosphate <=> Hypoxanthine + 5-Phospho-alpha-D-ribose 1-diphosphate (R01132, EC 2.4.2.8). Catalysed by hypoxanthine phosphoribosyltransferase: D3880_04750.
- Dimethylallyl diphosphate <=> tRNA containing 6-isopentenyladenosine. Dimethylallyl diphosphate + tRNA adenine <=> Diphosphate + tRNA containing 6-isopentenyladenosine (R01122, EC 2.5.1.75). Catalysed by tRNA dimethylallyltransferase: miaA (D3880_01905).
- 3-Methyl-2-oxobutanoic acid <=> L-Valine. L-Valine + Pyruvate <=> 3-Methyl-2-oxobutanoic acid + L-Alanine (R01215, EC 2.6.1.66). Catalysed by alanine-synthesizing transaminase: D3880_13030.
- 3-Methyl-2-oxobutanoic acid <=> L-Valine. L-Valine + H2O + NAD+ <=> 3-Methyl-2-oxobutanoic acid + Ammonia + NADH + H+ (R01434, EC 1.4.1.9). Catalysed by leucine dehydrogenase: D3880_05310.
- 3-Methyl-2-oxobutanoic acid <=> [Dihydrolipoyllysine-residue (2-methylpropanoyl)transferase] S-(2-methylpropanoyl)dihydrolipoyllysine. 3-Methyl-2-oxobutanoic acid + Enzyme N6-(lipoyl)lysine <=> [Dihydrolipoyllysine-residue (2-methylpropanoyl)transferase] S-(2-methylpropanoyl)dihydrolipoyllysine + CO2 (R01701, EC 1.2.4.4). Catalysed by 2-oxoisovalerate dehydrogenase E1 component subunit alpha: D3880_05115, pdhA; 2-oxoisovalerate dehydrogenase E1 component subunit beta: D3880_05110, D3880_05320; 2-oxoisovalerate dehydrogenase E1 component: D3880_08340.
- 2-Oxobutanoate <=> 2-(alpha-Hydroxypropyl)thiamine diphosphate. 2-Oxobutanoate + Thiamin diphosphate <=> 2-(alpha-Hydroxypropyl)thiamine diphosphate + CO2 (R10996, EC 1.2.4.4). Catalysed by 2-oxoisovalerate dehydrogenase E1 component subunit alpha: D3880_05115, pdhA; 2-oxoisovalerate dehydrogenase E1 component subunit beta: D3880_05110, D3880_05320; 2-oxoisovalerate dehydrogenase E1 component: D3880_08340.
- 2-(alpha-Hydroxypropyl)thiamine diphosphate <=> Enzyme N6-(S-propyldihydrolipoyl)lysine. 2-(alpha-Hydroxypropyl)thiamine diphosphate + Enzyme N6-(lipoyl)lysine <=> Enzyme N6-(S-propyldihydrolipoyl)lysine + Thiamin diphosphate (R10997, EC 1.2.4.4). Catalysed by 2-oxoisovalerate dehydrogenase E1 component subunit alpha: D3880_05115, pdhA; 2-oxoisovalerate dehydrogenase E1 component subunit beta: D3880_05110, D3880_05320; 2-oxoisovalerate dehydrogenase E1 component: D3880_08340.
- (S)-3-Methyl-2-oxopentanoic acid <=> L-Isoleucine. L-Isoleucine + NAD+ + H2O <=> (S)-3-Methyl-2-oxopentanoic acid + Ammonia + NADH + H+ (R02196, EC 1.4.1.9). Catalysed by leucine dehydrogenase: D3880_05310.
- (S)-3-Methyl-2-oxopentanoic acid <=> [Dihydrolipoyllysine-residue (2-methylpropanoyl)transferase] S-(2-methylbutanoyl)dihydrolipoyllysine. (S)-3-Methyl-2-oxopentanoic acid + Enzyme N6-(lipoyl)lysine <=> [Dihydrolipoyllysine-residue (2-methylpropanoyl)transferase] S-(2-methylbutanoyl)dihydrolipoyllysine + CO2 (R04225, EC 1.2.4.4). Catalysed by 2-oxoisovalerate dehydrogenase E1 component subunit alpha: D3880_05115, pdhA; 2-oxoisovalerate dehydrogenase E1 component subunit beta: D3880_05110, D3880_05320; 2-oxoisovalerate dehydrogenase E1 component: D3880_08340.
- (S)-2-Methylbutanoyl-CoA <=> [Dihydrolipoyllysine-residue (2-methylpropanoyl)transferase] S-(2-methylbutanoyl)dihydrolipoyllysine. (S)-2-Methylbutanoyl-CoA + Enzyme N6-(dihydrolipoyl)lysine <=> CoA + [Dihydrolipoyllysine-residue (2-methylpropanoyl)transferase] S-(2-methylbutanoyl)dihydrolipoyllysine (R03174, EC 2.3.1.168). Catalysed by 2-oxoisovalerate dehydrogenase E2 component (dihydrolipoyl transacylase): D3880_05105, D3880_05325.
- D-Fructose 1-phosphate <=> Glycerone phosphate. D-Fructose 1-phosphate <=> Glycerone phosphate + D-Glyceraldehyde (R02568, EC 4.1.2.13). Catalysed by fructose-bisphosphate aldolase, class II: fba.
- CTP <=> CMP. CTP + H2O <=> CMP + Diphosphate (R00515, EC 3.6.1.9). Catalysed by nucleoside triphosphate diphosphatase: D3880_07045.
- CMP <=> Cytidine. CMP + H2O <=> Cytidine + Orthophosphate (R00511, EC 3.1.3.5). Catalysed by 5'-nucleotidase: D3880_09920; 5'/3'-nucleotidase: surE, D3880_17165.
- Uracil <=> Cytosine. Cytosine + H2O <=> Uracil + Ammonia (R00974, EC 3.5.4.1). Catalysed by cytosine/creatinine deaminase: D3880_13560.
- Cytidine <=> Cytosine. Cytidine + Orthophosphate <=> Cytosine + alpha-D-Ribose 1-phosphate (R02296, EC 2.4.2.2). Catalysed by purine/pyrimidine-nucleoside phosphorylase: D3880_13730.
- CDP <=> CMP. ATP + CMP <=> ADP + CDP (R00512, EC 2.7.4.25). Catalysed by CMP/dCMP kinase: D3880_14855.
- dCTP <=> dUTP. dCTP + H2O <=> dUTP + Ammonia (R02325, EC 3.5.4.13). Catalysed by dCTP deaminase: D3880_16410.
- dUDP <=> dUMP. ATP + dUMP <=> ADP + dUDP (R02098, EC 2.7.4.9). Catalysed by dTMP kinase: D3880_14010.
- D-Lysine <=> Cadaverine. D-Lysine <=> Cadaverine + CO2 (R12305, EC 4.1.1.116). Catalysed by D-ornithine/D-lysine decarboxylase: lysA (D3880_05700).
- L-Serine <=> Dehydroalanine. L-Serine <=> Dehydroalanine + H2O (R00590, EC 4.3.1.17). Catalysed by L-serine dehydratase: D3880_08870, D3880_12920.
- L-Serine <=> L-Cysteine. L-Serine + Hydrogen sulfide <=> L-Cysteine + H2O (R00891, EC 4.2.1.22). Catalysed by cystathionine beta-synthase: D3880_01480.
- L-Serine <=> 5,10-Methylenetetrahydromethanopterin. L-Serine + 5,6,7,8-Tetrahydromethanopterin <=> 5,10-Methylenetetrahydromethanopterin + Glycine + H2O (R09099, EC 2.1.2.1). Catalysed by glycine hydroxymethyltransferase: D3880_13000, D3880_19175.
- D-Glycerate <=> 2-Hydroxy-3-oxopropanoate. D-Glycerate + NAD+ <=> 2-Hydroxy-3-oxopropanoate + NADH + H+ (R01745, EC 1.1.1.60). Catalysed by 2-hydroxy-3-oxopropionate reductase: D3880_09340.
- D-Glycerate <=> 2-Hydroxy-3-oxopropanoate. D-Glycerate + NADP+ <=> 2-Hydroxy-3-oxopropanoate + NADPH + H+ (R01747, EC 1.1.1.60). Catalysed by 2-hydroxy-3-oxopropionate reductase: D3880_09340.
- N-Acetyl-D-glucosamine <=> N-Acetyl-alpha-D-glucosamine 1-phosphate. N-Acetyl-D-glucosamine + ATP <=> N-Acetyl-alpha-D-glucosamine 1-phosphate + ADP (R08968, EC 2.7.1.162, 2.7.1.-). Catalysed by N-acetylmuramate 1-kinase: D3880_02515.
- Chitobiose <=> N-Acetyl-D-glucosamine. Chitobiose + H2O <=> 2 N-Acetyl-D-glucosamine (R00022, EC 3.2.1.52). Catalysed by beta-N-acetylhexosaminidase: D3880_14195.
- Uroporphyrinogen I <=> Coproporphyrinogen I. Uroporphyrinogen I <=> Coproporphyrinogen I + 4 CO2 (R04972, EC 4.1.1.37). Catalysed by uroporphyrinogen decarboxylase: D3880_20460.
- Heme <=> Heme O. Heme + H2O + trans,trans-Farnesyl diphosphate <=> Heme O + Diphosphate (R07411, EC 2.5.1.141). Catalysed by heme o synthase: D3880_00310.
- Heme O <=> Heme A. Heme O + H2O + 2 Acceptor <=> Heme A + 2 Reduced acceptor (R07412, EC 1.17.99.9). Catalysed by heme a synthase: D3880_00305.
- Hydroxyproline <=> L-1-Pyrroline-3-hydroxy-5-carboxylate. Hydroxyproline + NAD+ <=> L-1-Pyrroline-3-hydroxy-5-carboxylate + NADH + H+ (R03291, EC 1.5.1.2). Catalysed by pyrroline-5-carboxylate reductase: D3880_01450.
- Hydroxyproline <=> L-1-Pyrroline-3-hydroxy-5-carboxylate. Hydroxyproline + NADP+ <=> L-1-Pyrroline-3-hydroxy-5-carboxylate + NADPH + H+ (R03293, EC 1.5.1.2). Catalysed by pyrroline-5-carboxylate reductase: D3880_01450.
- alpha-D-Ribose 1-phosphate <=> D-Ribose 5-phosphate (R01057, EC 5.4.2.2). Catalysed by phosphomannomutase / phosphoglucomutase: D3880_21765.
- UMP <=> UTP. UTP + H2O <=> UMP + Diphosphate (R00662, EC 3.6.1.9). Catalysed by nucleoside triphosphate diphosphatase: D3880_07045.
- UMP <=> Uridine. UMP + H2O <=> Uridine + Orthophosphate (R00963, EC 3.1.3.5). Catalysed by 5'-nucleotidase: D3880_09920; 5'/3'-nucleotidase: surE, D3880_17165.
- UMP <=> Uracil. UMP + Diphosphate <=> Uracil + 5-Phospho-alpha-D-ribose 1-diphosphate (R00966, EC 2.4.2.9). Catalysed by uracil phosphoribosyltransferase: D3880_04745; pyrimidine operon attenuation protein / uracil phosphoribosyltransferase: pyrR (D3880_01500).
- Riboflavin <=> FMN. FMN + H2O <=> Riboflavin + Orthophosphate (R00548, EC 3.1.3.102). Catalysed by FMN hydrolase / 5-amino-6-(5-phospho-D-ribitylamino)uracil phosphatase: D3880_21575.
- Thiamin diphosphate <=> Thiamin monophosphate. Thiamin diphosphate + H2O <=> Thiamin monophosphate + Orthophosphate (R00615, EC 3.6.1.-). Catalysed by ribosome biogenesis GTPase / thiamine phosphate phosphatase: rsgA.
- Thiamin diphosphate <=> Thiamin triphosphate. Thiamin diphosphate + ADP <=> Thiamin triphosphate + AMP (R11319, EC 2.7.4.3). Catalysed by adenylate kinase: D3880_06345.
- Inositol 1-phosphate <=> myo-Inositol. Inositol 1-phosphate + H2O <=> myo-Inositol + Orthophosphate (R01185, EC 3.1.3.25). Catalysed by myo-inositol-1(or 4)-monophosphatase: D3880_05920.
- Menaquinone <=> Menaquinol. Menaquinone + H+ + NADH <=> Menaquinol + NAD+ (R02964, EC 1.6.5.2). Catalysed by NAD(P)H dehydrogenase (quinone): D3880_08985, D3880_15045; NAD(P)H dehydrogenase (quinone): D3880_00445, D3880_07110.
- 4-Hydroxybenzoate <=> 3,4-Dihydroxybenzoate. 4-Hydroxybenzoate + Oxygen + NADPH + H+ <=> 3,4-Dihydroxybenzoate + NADP+ + H2O (R01298, EC 1.14.13.2). Catalysed by p-hydroxybenzoate 3-monooxygenase: pobA (D3880_08125).
- 2-Polyprenyl-6-methoxy-1,4-benzoquinone <=> 2-Polyprenyl-3-methyl-6-methoxy-1,4-benzoquinone. 2-Polyprenyl-6-methoxy-1,4-benzoquinone + S-Adenosyl-L-methionine <=> 2-Polyprenyl-3-methyl-6-methoxy-1,4-benzoquinone + S-Adenosyl-L-homocysteine (R08774). Catalysed by demethylmenaquinone methyltransferase / 2-methoxy-6-polyprenyl-1,4-benzoquinol methylase: ubiE.
- 2-Polyprenyl-3-methyl-6-methoxy-1,4-benzoquinone <=> 2-Polyprenyl-3-methyl-5-hydroxy-6-methoxy-1,4-benzoquinone. 2-Polyprenyl-3-methyl-6-methoxy-1,4-benzoquinone + Reduced acceptor + Oxygen <=> 2-Polyprenyl-3-methyl-5-hydroxy-6-methoxy-1,4-benzoquinone + Acceptor + H2O (R08775, EC 1.14.13.-). Catalysed by 3-demethoxyubiquinol 3-hydroxylase: coq7.
- Links Ubiquinol and Ubiquinone. 2 Ubiquinol + Oxygen + 4 H+ <=> 2 Ubiquinone + 2 H2O + 4 H+ (R11325, EC 7.1.1.7). Catalysed by cytochrome bd ubiquinol oxidase subunit I: D3880_19250; cytochrome bd ubiquinol oxidase subunit II: cydB (D3880_19245).
- meso-2,6-Diaminoheptanedioate <=> UDP-N-acetylmuramoyl-L-alanyl-gamma-D-glutamyl-meso-2,6-diaminopimelate. ATP + UDP-N-acetylmuramoyl-L-alanyl-D-glutamate + meso-2,6-Diaminoheptanedioate <=> ADP + Orthophosphate + UDP-N-acetylmuramoyl-L-alanyl-gamma-D-glutamyl-meso-2,6-diaminopimelate (R02788, EC 6.3.2.13). Catalysed by UDP-N-acetylmuramoyl-L-alanyl-D-glutamate--2,6-diaminopimelate ligase: D3880_18325.

This pathway is Metabolic pathways - Pseudomonas cavernae.
KEGG pathway pcav01100
